Path2Models BMID000000140401: Steroid degradation
Organism: Geobacter sp. (strain M18)
10 reactions and 3 genes.
The model assigns no subsystems; reactions are grouped by the KEGG pathway of their KEGG reaction, so a group may be only a fragment of its pathway. Arrows are two-way because the pipeline did not curate directions.

reaction | equation | compartment | EC | gene rule | PMID
MNXR59290_i: 3-Oxo-5alpha-steroid:(acceptor) delta4-oxidoreductase | 5alpha-androstane-3,17-dione + an oxidized electron acceptor <=> androstenedione + AH2 | intracellular | 1.3.99.5 | MetaCyc_GHZL_3068_MONOMER | -
MNXR58216_i: androstenedione:acceptor Delta1-oxidoreductase | androstenedione + an oxidized electron acceptor <=> AH2 + androsta-1,4-diene-3,17-dione | intracellular | 1.3.99.4 | MetaCyc_GHZL_3068_MONOMER | -
MNXR19062_i: androsta-1,4-diene-3,17-dione,NADH:oxygen oxidoreductase (9alpha-hydroxylating) | H2O + 9alpha-hydroxyandrosta-1,4-diene-3,17-dione + NAD(+) <=> H(+) + NADH(2-) + androsta-1,4-diene-3,17-dione + dioxygen | intracellular | 1.14.13.142 | - | -
MNXR10128_i: dehydroepiandrosterone:NAD+ oxidoreductase | H(+) + NADH(2-) + 5-androstene-3,17-dione <=> dehydroepiandrosterone + NAD(+) | intracellular | 1.1.1.145, 1.1.1.51 | MetaCyc_GHZL_2174_MONOMER | -
MNXR19061_i: cholest-4-en-3-one,NADH:oxygen oxidoreductase (26-hydroxylating) | H2O + 3-oxocholest-4-en-26-ol + NAD(+) <=> H(+) + NADH(2-) + dioxygen + cholest-4-en-3-one | intracellular | 1.14.13.141 | - | -
MNXR56775_i: 3,4-Dihydroxy-9,10-secoandrosta-1,3,5(10)-triene-9,17-dione:oxygen 4,5-oxidoreductase (decyclizing) | H(+) + 3-Hydroxy-5,9,17-trioxo-4,5:9,10-disecoandrosta-1(10),2-dien-4-oate <=> 3,4-dihydroxy-9,10-secoandrosta-1,3,5(10)-triene-9,17-dione + dioxygen | intracellular | 1.13.11.25 | - | -
MNXR61233_i: 3-hydroxy-9,10-secoandrosta-1,3,5(10)-triene-9,17-dione,FMNH2:oxygen oxidoreductase | H(+) + H2O + 3,4-dihydroxy-9,10-secoandrosta-1,3,5(10)-triene-9,17-dione + flavin mononucleotide <=> FMNH2 + dioxygen + 3-hydroxy-9,10-secoandrosta-1,3,5(10)-triene-9,17-dione | intracellular | 1.14.14.12 | - | -
MNXR19078_i: R09885 | 3-hydroxy-9,10-secoandrosta-1,3,5(10)-triene-9,17-dione <=> 9alpha-hydroxyandrosta-1,4-diene-3,17-dione | intracellular | - | - | -
MNXR3030_i: Testosterone:NADP+ 17-oxidoreductase | H(+) + androstenedione + NADPH <=> testosterone + NADP(+) | intracellular | 1.1.1.239, 1.1.1.51, 1.1.1.62, 1.1.1.63, 1.1.1.64 | MetaCyc_GHZL_2174_MONOMER | -
MNXR61251_i: 4,5:9,10-diseco-3-hydroxy-5,9,17-trioxoandrosta-1(10),2-diene-4-oate hydrolase ( (2Z,4Z)-2-hydroxyhexa-2,4-dienoate-forming) | H2O + 3-Hydroxy-5,9,17-trioxo-4,5:9,10-disecoandrosta-1(10),2-dien-4-oate <=> H(+) + 2-Hydroxy-cis-hex-2,4-dienoate + 9,17-dioxo-1,2,3,4,10,19-hexanorandrostan-5-oate | intracellular | 3.7.1.17 | MetaCyc_GHZL_900_MONOMER | -

Genes: MetaCyc_GHZL_2174_MONOMER, MetaCyc_GHZL_3068_MONOMER, MetaCyc_GHZL_900_MONOMER